One subsystem of AGORA2 Staphylococcus aureus subsp aureus DSM 20231, a genome-scale metabolic model of Staphylococcus aureus subsp aureus DSM 20231, version 2.01: 3 reactions and 2 genes.

- 6,7-dihydrobiopterin + H+ + NADH -> NAD+ + 5,6,7,8-tetrahydrobiopterin in the cytosol. 6, 7-Dihydropteridine Reductase (EC 1.5.1.34), encoded by AA076_RS12955.
- GTP + H2O -> 7,8-dihydroneopterin 3-triphosphate(4-) + Formate + H+ in the cytosol. GTP Cyclohydrolase I (EC 3.5.4.16), encoded by 1241616.3.51_2.peg.
- 6,7-dihydrobiopterin + H+ + NADPH -> NADP+ + 5,6,7,8-tetrahydrobiopterin in the cytosol. NADPH:6, 7-Dihydropteridine Oxidoreductase Ec:1.5.1.34, encoded by AA076_RS12955.

Subsystem: Tetrahydrobiopterin metabolism